One subsystem of faecalibacterium_taiwanense (brovolia/bacmodel), a genome-scale metabolic model of Faecalibacterium taiwanense: 3 reactions and 2 genes.

- ATP + Formate + Tetrahydrofolate -> Phosphate + ADP + 10-Formyltetrahydrofolate in the cytosol. Formate:tetrahydrofolate ligase (ADP-forming) (EC 6.3.4.3), encoded by scaffold1_size448814_251.
- H2O + 5-10-Methenyltetrahydrofolate <-> H+ + 10-Formyltetrahydrofolate in the cytosol. 5,10-Methenyltetrahydrofolate 5-hydrolase(decyclizing) (EC 3.5.4.9), encoded by scaffold3_size318724_206.
- NADP + 5-10-Methylenetetrahydrofolate <-> NADPH + 5-10-Methenyltetrahydrofolate in the cytosol. 5,10-methylenetetrahydrofolate:NADP+ oxidoreductase (EC 1.5.1.5), encoded by scaffold3_size318724_206.

Subsystem: formate assimilation into 5,10-methylenetetrahydrofolate